Pathway: Metabolic pathways - Bacillus velezensis UCMB5036 (part 4 of 8)
KEGG pathway baml01100
Organism: Bacillus velezensis UCMB5036 (Prokaryotes > Bacteria > Bacilli > Bacillus)
Projected from a reference pathway through KEGG orthologs, so not all of it need apply to this organism.

Thiamine salvage pathway, HMP/HET => TMP (module M00899, complete in this genome)
2. New starting compound: 4-Amino-5-hydroxymethyl-2-methylpyrimidine <=> 4-Amino-2-methyl-5-(phosphooxymethyl)pyrimidine. ATP + 4-Amino-5-hydroxymethyl-2-methylpyrimidine <=> ADP + 4-Amino-2-methyl-5-(phosphooxymethyl)pyrimidine (R03471, EC 2.7.1.49). Catalysed by hydroxymethylpyrimidine/phosphomethylpyrimidine kinase: thiD.
3. 4-Amino-2-methyl-5-(phosphooxymethyl)pyrimidine <=> 4-Amino-5-hydroxymethyl-2-methylpyrimidine diphosphate. Reaction R04509 (thiD), as in step 7 of module M00895.
4. 4-Amino-5-hydroxymethyl-2-methylpyrimidine diphosphate + 4-Methyl-5-(2-phosphooxyethyl)thiazole <=> Thiamin monophosphate. 4-Amino-5-hydroxymethyl-2-methylpyrimidine diphosphate + 4-Methyl-5-(2-phosphooxyethyl)thiazole <=> Diphosphate + Thiamin monophosphate (R03223, EC 2.5.1.3). Catalysed by thiamine-phosphate pyrophosphorylase: thiE.

Serine biosynthesis, glycerate-3P => serine (module M00020, complete in this genome)
1. 3-Phospho-D-glycerate <=> 3-Phosphonooxypyruvate. 3-Phospho-D-glycerate + NAD+ <=> 3-Phosphonooxypyruvate + NADH + H+ (R01513, EC 1.1.1.95). Catalysed by D-3-phosphoglycerate dehydrogenase / 2-oxoglutarate reductase: yoaD (BAM5036_1807), serA (BAM5036_2048).
2. 3-Phosphonooxypyruvate <=> O-Phospho-L-serine. O-Phospho-L-serine + 2-Oxoglutarate <=> 3-Phosphonooxypyruvate + L-Glutamate (R04173, EC 2.6.1.52). Catalysed by phosphoserine aminotransferase: serC (BAM5036_0929).
3. O-Phospho-L-serine <=> L-Serine. O-Phospho-L-serine + H2O <=> L-Serine + Orthophosphate (R00582, EC 3.1.3.3). Catalysed by phosphoserine phosphatase: ysaA (BAM5036_2538).

C10-C20 isoprenoid biosynthesis, bacteria (module M00364, complete in this genome)
1. Dimethylallyl diphosphate + Isopentenyl diphosphate <=> Geranyl diphosphate. Dimethylallyl diphosphate + Isopentenyl diphosphate <=> Diphosphate + Geranyl diphosphate (R01658, EC 2.5.1.1). Catalysed by geranylgeranyl diphosphate synthase, type II: ispA (BAM5036_2183).
2. Geranyl diphosphate + Isopentenyl diphosphate <=> trans,trans-Farnesyl diphosphate. Geranyl diphosphate + Isopentenyl diphosphate <=> Diphosphate + trans,trans-Farnesyl diphosphate (R02003, EC 2.5.1.10). Catalysed by geranylgeranyl diphosphate synthase, type II: ispA.
3. trans,trans-Farnesyl diphosphate + Isopentenyl diphosphate <=> Geranylgeranyl diphosphate. trans,trans-Farnesyl diphosphate + Isopentenyl diphosphate <=> Diphosphate + Geranylgeranyl diphosphate (R02061, EC 2.5.1.29). Catalysed by geranylgeranyl diphosphate synthase, type II: ispA.

Proline biosynthesis, glutamate => proline (module M00015, complete in this genome)
1. L-Glutamate <=> L-Glutamyl 5-phosphate. ATP + L-Glutamate <=> ADP + L-Glutamyl 5-phosphate (R00239, EC 2.7.2.11). Catalysed by glutamate 5-kinase: proB (BAM5036_1228), proJ (BAM5036_1799).
2. L-Glutamyl 5-phosphate <=> L-Glutamate 5-semialdehyde. L-Glutamate 5-semialdehyde + Orthophosphate + NADP+ <=> L-Glutamyl 5-phosphate + NADPH + H+ (R03313, EC 1.2.1.41). Catalysed by glutamate-5-semialdehyde dehydrogenase: proA (BAM5036_1229).
3. L-Glutamate 5-semialdehyde <=> (S)-1-Pyrroline-5-carboxylate. L-Glutamate 5-semialdehyde <=> (S)-1-Pyrroline-5-carboxylate + H2O (R03314). Non-enzymatic.
4. (S)-1-Pyrroline-5-carboxylate <=> L-Proline. Reaction R01251 (proH, proI), as in step 3 of module M00972.

UDP-Glc biosynthesis, Glc => UDP-Glc (module M00549, complete in this genome)
1. alpha-D-Glucose <=> alpha-D-Glucose 6-phosphate. Reaction R01786 (glcK), as in step 1 of module M00001.
2. alpha-D-Glucose 6-phosphate <=> D-Glucose 1-phosphate. D-Glucose 1-phosphate <=> alpha-D-Glucose 6-phosphate (R00959, EC 5.4.2.2). Catalysed by phosphoglucomutase: yhxB (BAM5036_0859).
3. D-Glucose 1-phosphate <=> UDP-glucose. UTP + D-Glucose 1-phosphate <=> Diphosphate + UDP-glucose (R00289, EC 2.7.7.9). Catalysed by UTP--glucose-1-phosphate uridylyltransferase: yngB (BAM5036_1768), gtaB (BAM5036_3205).

Assimilatory nitrate reduction, nitrate => ammonia (module M00531, complete in this genome)
1. Nitrate <=> Nitrite. Nitrite + Acceptor + H2O <=> Nitrate + Reduced acceptor (R00798, EC 1.7.99.-). Catalysed by nitrate reductase / nitrite oxidoreductase, alpha subunit: narG (BAM5036_3373); nitrate reductase / nitrite oxidoreductase, beta subunit: narH (BAM5036_3372); assimilatory nitrate reductase catalytic subunit: nasC (BAM5036_0311); nitrate reductase gamma subunit: narI (BAM5036_3370).
2. Nitrite <=> Ammonia. Ammonia + 3 NAD+ + 2 H2O <=> Nitrite + 3 NADH + 3 H+ (R00787, EC 1.7.1.4). Catalysed by nitrite reductase [NAD(P)H] small subunit: nasE (BAM5036_0309); nitrite reductase [NAD(P)H] large subunit: nasD (BAM5036_0310), nasB (BAM5036_0312). Alternatively: Ammonia + 3 NADP+ + 2 H2O <=> Nitrite + 3 NADPH + 3 H+ (R00789, EC 1.7.1.4). Catalysed by nitrite reductase [NAD(P)H] small subunit: nasE; nitrite reductase [NAD(P)H] large subunit: nasD, nasB.

Phosphatidylethanolamine (PE) biosynthesis, PA => PS => PE (module M00093, complete in this genome)
1. Phosphatidate <=> CDP-diacylglycerol. CTP + Phosphatidate <=> Diphosphate + CDP-diacylglycerol (R01799, EC 2.7.7.41). Catalysed by phosphatidate cytidylyltransferase: cdsA (BAM5036_1575).
2. CDP-diacylglycerol <=> Phosphatidylserine. CDP-diacylglycerol + L-Serine <=> CMP + Phosphatidylserine (R01800, EC 2.7.8.8). Catalysed by CDP-diacylglycerol---serine O-phosphatidyltransferase: pssA (BAM5036_0225).
3. Phosphatidylserine <=> Phosphatidylethanolamine. Phosphatidylserine <=> Phosphatidylethanolamine + CO2 (R02055, EC 4.1.1.65). Catalysed by phosphatidylserine decarboxylase: psd (BAM5036_0227).

Arginine biosynthesis, ornithine => arginine (module M00844, complete in this genome)
1. Carbamoyl phosphate + L-Ornithine <=> L-Citrulline. Carbamoyl phosphate + L-Ornithine <=> Orthophosphate + L-Citrulline (R01398, EC 2.1.3.3). Catalysed by ornithine carbamoyltransferase: argF (BAM5036_1025).
2. L-Citrulline + L-Aspartate <=> N-(L-Arginino)succinate. ATP + L-Citrulline + L-Aspartate <=> AMP + Diphosphate + N-(L-Arginino)succinate (R01954, EC 6.3.4.5). Catalysed by argininosuccinate synthase: argG (BAM5036_2579).
3. N-(L-Arginino)succinate <=> L-Arginine + Fumarate. N-(L-Arginino)succinate <=> Fumarate + L-Arginine (R01086, EC 4.3.2.1). Catalysed by argininosuccinate lyase: argH (BAM5036_2578).

Lipoic acid biosynthesis, animals and bacteria, octanoyl-ACP => dihydrolipoyl-H => dihydrolipoyl-E2 (module M00883, complete in this genome)
1. Octanoyl-[acp] <=> [Glycine cleavage system H]-N6-octanoyl-L-lysine. Octanoyl-[acp] + Glycine cleavage system H <=> [Glycine cleavage system H]-N6-octanoyl-L-lysine + Acyl-carrier protein (R12428, EC 2.3.1.181). Catalysed by lipoyl(octanoyl) transferase: lipM (BAM5036_2207).
2. [Glycine cleavage system H]-N6-octanoyl-L-lysine <=> Dihydrolipoylprotein. [Glycine cleavage system H]-N6-octanoyl-L-lysine + [Fe-S] cluster scaffold protein carrying a [4Fe-4S]2+ cluster + 2 S-Adenosyl-L-methionine + 2 Reduced [2Fe-2S] ferredoxin + 8 H+ <=> Dihydrolipoylprotein + [Fe-S] cluster scaffold protein + 2 Hydrogen sulfide + 4 Fe2+ + 2 L-Methionine + 2 5'-Deoxyadenosine + 2 Oxidized [2Fe-2S] ferredoxin (R12424, EC 2.8.1.8). Catalysed by lipoyl synthase: lipA (BAM5036_2858).
3. Dihydrolipoylprotein <=> Enzyme N6-(dihydrolipoyl)lysine. Dihydrolipoylprotein + Lipoyl-carrier protein E2 <=> Glycine cleavage system H + Enzyme N6-(dihydrolipoyl)lysine (R12432, EC 2.3.1.204). Catalysed by lipoyl-[GcvH]:protein N-lipoyltransferase: lipL (BAM5036_3412).

Cysteine biosynthesis, serine => cysteine (module M00021, complete in this genome)
1. L-Serine <=> O-Acetyl-L-serine. L-Serine + Acetyl-CoA <=> O-Acetyl-L-serine + CoA (R00586, EC 2.3.1.30). Catalysed by serine O-acetyltransferase: cysE (BAM5036_0097).
2. O-Acetyl-L-serine + Hydrogen sulfide <=> L-Cysteine. O-Acetyl-L-serine + Hydrogen sulfide <=> L-Cysteine + Acetate (R00897, EC 2.5.1.47). Catalysed by cysteine synthase: cysK (BAM5036_0076), ytkP (BAM5036_2645).

Phosphate acetyltransferase-acetate kinase pathway, acetyl-CoA => acetate (module M00579, complete in this genome)
1. Acetyl-CoA <=> Acetyl phosphate. Acetyl-CoA + Orthophosphate <=> CoA + Acetyl phosphate (R00230, EC 2.3.1.8). Catalysed by phosphate acetyltransferase: pta (BAM5036_3415).
2. Acetyl phosphate <=> Acetate. ATP + Acetate <=> ADP + Acetyl phosphate (R00315, EC 2.7.2.1). Catalysed by acetate kinase: ackA (BAM5036_2581).

beta-Oxidation (module M00087, partly present)
1. Palmitoyl-CoA <=> trans-Hexadec-2-enoyl-CoA. Reaction R01279. No gene is listed for this step.
2. trans-Hexadec-2-enoyl-CoA <=> (S)-3-Hydroxyhexadecanoyl-CoA. (S)-3-Hydroxyhexadecanoyl-CoA <=> trans-Hexadec-2-enoyl-CoA + H2O (R04738, EC 4.2.1.17). Catalysed by enoyl-CoA hydratase: fadB (BAM5036_2500).
3. (S)-3-Hydroxyhexadecanoyl-CoA <=> 3-Oxopalmitoyl-CoA. (S)-3-Hydroxyhexadecanoyl-CoA + NAD+ <=> 3-Oxopalmitoyl-CoA + NADH + H+ (R04737, EC 1.1.1.35). Catalysed by 3-hydroxyacyl-CoA dehydrogenase: fadN (BAM5036_2907).
4. 3-Oxopalmitoyl-CoA <=> Tetradecanoyl-CoA + Acetyl-CoA. Tetradecanoyl-CoA + Acetyl-CoA <=> CoA + 3-Oxopalmitoyl-CoA (R03991, EC 2.3.1.16). Catalysed by acetyl-CoA acyltransferase: fadA (BAM5036_2906).
5. Tetradecanoyl-CoA <=> trans-Tetradec-2-enoyl-CoA. Reaction R03990. No gene is listed for this step.
6. trans-Tetradec-2-enoyl-CoA <=> (S)-3-Hydroxytetradecanoyl-CoA. (S)-3-Hydroxytetradecanoyl-CoA <=> trans-Tetradec-2-enoyl-CoA + H2O (R04740, EC 4.2.1.17). Catalysed by enoyl-CoA hydratase: fadB.
7. (S)-3-Hydroxytetradecanoyl-CoA <=> 3-Oxotetradecanoyl-CoA. (S)-3-Hydroxytetradecanoyl-CoA + NAD+ <=> 3-Oxotetradecanoyl-CoA + NADH (R04739, EC 1.1.1.35). Catalysed by 3-hydroxyacyl-CoA dehydrogenase: fadN.
8. 3-Oxotetradecanoyl-CoA <=> Lauroyl-CoA + Acetyl-CoA. Lauroyl-CoA + Acetyl-CoA <=> CoA + 3-Oxotetradecanoyl-CoA (R03858, EC 2.3.1.16). Catalysed by acetyl-CoA acyltransferase: fadA.
9. Lauroyl-CoA <=> 2-trans-Dodecenoyl-CoA. Reaction R03857. No gene is listed for this step.
10. 2-trans-Dodecenoyl-CoA <=> (S)-3-Hydroxydodecanoyl-CoA. (S)-3-Hydroxydodecanoyl-CoA <=> 2-trans-Dodecenoyl-CoA + H2O (R04170, EC 4.2.1.17). Catalysed by enoyl-CoA hydratase: fadB.
11. (S)-3-Hydroxydodecanoyl-CoA <=> 3-Oxododecanoyl-CoA. (S)-3-Hydroxydodecanoyl-CoA + NAD+ <=> 3-Oxododecanoyl-CoA + NADH + H+ (R04741, EC 1.1.1.35). Catalysed by 3-hydroxyacyl-CoA dehydrogenase: fadN.
12. 3-Oxododecanoyl-CoA <=> Decanoyl-CoA + Acetyl-CoA. Decanoyl-CoA + Acetyl-CoA <=> CoA + 3-Oxododecanoyl-CoA (R04742, EC 2.3.1.16). Catalysed by acetyl-CoA acyltransferase: fadA.
13. Decanoyl-CoA <=> trans-Dec-2-enoyl-CoA. Reaction R04754. No gene is listed for this step.
14. trans-Dec-2-enoyl-CoA <=> (S)-Hydroxydecanoyl-CoA. (S)-Hydroxydecanoyl-CoA <=> trans-Dec-2-enoyl-CoA + H2O (R04744, EC 4.2.1.17). Catalysed by enoyl-CoA hydratase: fadB.
15. (S)-Hydroxydecanoyl-CoA <=> 3-Oxodecanoyl-CoA. (S)-Hydroxydecanoyl-CoA + NAD+ <=> 3-Oxodecanoyl-CoA + NADH + H+ (R04743, EC 1.1.1.35). Catalysed by 3-hydroxyacyl-CoA dehydrogenase: fadN.
16. 3-Oxodecanoyl-CoA <=> Octanoyl-CoA + Acetyl-CoA. Octanoyl-CoA + Acetyl-CoA <=> CoA + 3-Oxodecanoyl-CoA (R03778, EC 2.3.1.16). Catalysed by acetyl-CoA acyltransferase: fadA.
17. Octanoyl-CoA <=> trans-Oct-2-enoyl-CoA. Reaction R03777. No gene is listed for this step.
18. trans-Oct-2-enoyl-CoA <=> (S)-3-Hydroxyoctanoyl-CoA. (S)-3-Hydroxyoctanoyl-CoA <=> trans-Oct-2-enoyl-CoA + H2O (R04746, EC 4.2.1.17). Catalysed by enoyl-CoA hydratase: fadB.
19. (S)-3-Hydroxyoctanoyl-CoA <=> 3-Oxooctanoyl-CoA. (S)-3-Hydroxyoctanoyl-CoA + NAD+ <=> 3-Oxooctanoyl-CoA + NADH + H+ (R04745, EC 1.1.1.35). Catalysed by 3-hydroxyacyl-CoA dehydrogenase: fadN.
20. 3-Oxooctanoyl-CoA <=> Hexanoyl-CoA + Acetyl-CoA. Hexanoyl-CoA + Acetyl-CoA <=> CoA + 3-Oxooctanoyl-CoA (R04747, EC 2.3.1.16). Catalysed by acetyl-CoA acyltransferase: fadA.
21. Hexanoyl-CoA <=> trans-Hex-2-enoyl-CoA. Reaction R04751. No gene is listed for this step.
22. trans-Hex-2-enoyl-CoA <=> (S)-Hydroxyhexanoyl-CoA. Reaction R04749. No gene is listed for this step.
23. (S)-Hydroxyhexanoyl-CoA <=> 3-Oxohexanoyl-CoA. (S)-Hydroxyhexanoyl-CoA + NAD+ <=> 3-Oxohexanoyl-CoA + NADH + H+ (R04748, EC 1.1.1.35). Catalysed by 3-hydroxyacyl-CoA dehydrogenase: fadN.
24. 3-Oxohexanoyl-CoA <=> Butanoyl-CoA + Acetyl-CoA. Acetyl-CoA + Butanoyl-CoA <=> CoA + 3-Oxohexanoyl-CoA (R01177, EC 2.3.1.16, 2.3.1.9). Catalysed by acetyl-CoA C-acetyltransferase: yhfS (BAM5036_0956), mmgA (BAM5036_2168); acetyl-CoA acyltransferase: fadA.
25. Butanoyl-CoA <=> Crotonoyl-CoA. Reaction R01175. No gene is listed for this step.
26. Crotonoyl-CoA <=> (S)-3-Hydroxybutanoyl-CoA. (S)-3-Hydroxybutanoyl-CoA <=> Crotonoyl-CoA + H2O (R03026, EC 4.2.1.150, 4.2.1.17). Catalysed by short-chain-enoyl-CoA hydratase: yngF (BAM5036_1771); enoyl-CoA hydratase: fadB.
27. (S)-3-Hydroxybutanoyl-CoA <=> Acetoacetyl-CoA. (S)-3-Hydroxybutanoyl-CoA + NAD+ <=> Acetoacetyl-CoA + NADH + H+ (R01975, EC 1.1.1.35). Catalysed by 3-hydroxyacyl-CoA dehydrogenase: fadN.
28. Acetoacetyl-CoA <=> Acetyl-CoA. 2 Acetyl-CoA <=> CoA + Acetoacetyl-CoA (R00238, EC 2.3.1.16, 2.3.1.9). Catalysed by acetyl-CoA C-acetyltransferase: yhfS, mmgA; acetyl-CoA acyltransferase: fadA.

Heme biosynthesis, plants and bacteria, glutamate => heme (module M00121, partly present)
1. L-Glutamate <=> L-Glutamyl-tRNA(Glu). tRNA(Glu) + L-Glutamate + ATP <=> L-Glutamyl-tRNA(Glu) + Diphosphate + AMP (R05578, EC 6.1.1.24). Catalysed by nondiscriminating glutamyl-tRNA synthetase: gltX (BAM5036_0096).
2. L-Glutamyl-tRNA(Glu) <=> (S)-4-Amino-5-oxopentanoate. Reaction R04109 (hemA), as in step 1 of module M00926.
3. (S)-4-Amino-5-oxopentanoate <=> 5-Aminolevulinate. Reaction R02272 (gsaB, hemL), as in step 2 of module M00926.
4. 5-Aminolevulinate <=> Porphobilinogen. Reaction R00036 (hemB), as in step 3 of module M00926.
5. Porphobilinogen <=> Hydroxymethylbilane. Reaction R00084 (hemC), as in step 4 of module M00926.
6. Hydroxymethylbilane <=> Uroporphyrinogen III. Reaction R03165 (yjjA, hemD, nasF), as in step 5 of module M00926.
7. Uroporphyrinogen III <=> Coproporphyrinogen III. Reaction R03197 (hemE), as in step 6 of module M00926.
8. Coproporphyrinogen III <=> Protoporphyrinogen IX. Coproporphyrinogen III + 2 S-Adenosyl-L-methionine <=> Protoporphyrinogen IX + 2 CO2 + 2 L-Methionine + 2 5'-Deoxyadenosine (R06895, EC 1.3.98.3). Catalysed by oxygen-independent coproporphyrinogen III oxidase: hemZ (BAM5036_0908), hemN (BAM5036_2300).
9. Protoporphyrinogen IX <=> Protoporphyrin. Protoporphyrinogen IX + 3 Oxygen <=> Protoporphyrin + 3 Hydrogen peroxide (R03222, EC 1.3.3.4). Catalysed by protoporphyrinogen/coproporphyrinogen III oxidase: hemY.
10. Protoporphyrin <=> Heme. Protoporphyrin + Fe2+ <=> Heme + 2 H+ (R00310, EC 4.98.1.1). Catalysed by protoporphyrin/coproporphyrin ferrochelatase: hemH.

Lysine biosynthesis, succinyl-DAP pathway, aspartate => lysine (module M00016, partly present)
1. L-Aspartate <=> 4-Phospho-L-aspartate. Reaction R00480 (yclM, dapG, lysC), as in step 1 of module M00525.
2. 4-Phospho-L-aspartate <=> L-Aspartate 4-semialdehyde. Reaction R02291 (asd), as in step 2 of module M00525.
3. L-Aspartate 4-semialdehyde <=> (2S,4S)-4-Hydroxy-2,3,4,5-tetrahydrodipicolinate. Reaction R10147 (dapA), as in step 3 of module M00525.
4. (2S,4S)-4-Hydroxy-2,3,4,5-tetrahydrodipicolinate <=> 2,3,4,5-Tetrahydrodipicolinate. Reaction R04198 (dapB), as in step 4 of module M00525. Alternatively: Reaction R04199 (dapB), as in step 4 of module M00525.
5. 2,3,4,5-Tetrahydrodipicolinate <=> N-Succinyl-2-L-amino-6-oxoheptanedioate. Reaction R04365. No gene is listed for this step.
6. N-Succinyl-2-L-amino-6-oxoheptanedioate <=> N-Succinyl-LL-2,6-diaminoheptanedioate. N-Succinyl-LL-2,6-diaminoheptanedioate + 2-Oxoglutarate <=> N-Succinyl-2-L-amino-6-oxoheptanedioate + L-Glutamate (R04475, EC 2.6.1.17). Catalysed by acetylornithine/N-succinyldiaminopimelate aminotransferase: argD.
7. N-Succinyl-LL-2,6-diaminoheptanedioate <=> LL-2,6-Diaminoheptanedioate. N-Succinyl-LL-2,6-diaminoheptanedioate + H2O <=> Succinate + LL-2,6-Diaminoheptanedioate (R02734, EC 3.5.1.18). Catalysed by succinyl-diaminopimelate desuccinylase: ytjP (BAM5036_2646).
8. LL-2,6-Diaminoheptanedioate <=> meso-2,6-Diaminoheptanedioate. Reaction R02735 (dapF), as in step 8 of module M00525.
9. meso-2,6-Diaminoheptanedioate <=> L-Lysine. Reaction R00451 (lysA), as in step 9 of module M00525.

Pimeloyl-ACP biosynthesis, BioC-BioH pathway, malonyl-ACP => pimeloyl-ACP (module M00572, partly present)
1. Malonyl-[acyl-carrier protein] <=> Malonyl-[acp] methyl ester. Reaction R09543. No gene is listed for this step.
2. Malonyl-[acp] methyl ester <=> 3-Ketoglutaryl-[acp] methyl ester. Malonyl-[acp] methyl ester + Malonyl-[acyl-carrier protein] <=> 3-Ketoglutaryl-[acp] methyl ester + CO2 + Acyl-carrier protein (R10115, EC 2.3.1.179). Catalysed by 3-oxoacyl-[acyl-carrier-protein] synthase II: fabF.
3. 3-Ketoglutaryl-[acp] methyl ester <=> 3-Hydroxyglutaryl-[acp] methyl ester. 3-Ketoglutaryl-[acp] methyl ester + NADPH + H+ <=> 3-Hydroxyglutaryl-[acp] methyl ester + NADP+ (R10116, EC 1.1.1.100). Catalysed by 3-oxoacyl-[acyl-carrier protein] reductase: fabG, ymfI, dfnC, ytkK, yvaG.
4. 3-Hydroxyglutaryl-[acp] methyl ester <=> Enoylglutaryl-[acp] methyl ester. 3-Hydroxyglutaryl-[acp] methyl ester <=> Enoylglutaryl-[acp] methyl ester + H2O (R10117, EC 4.2.1.59). Catalysed by 3-hydroxyacyl-[acyl-carrier-protein] dehydratase: fabZ.
5. Enoylglutaryl-[acp] methyl ester <=> Glutaryl-[acp] methyl ester. Enoylglutaryl-[acp] methyl ester + NADPH + H+ <=> Glutaryl-[acp] methyl ester + NADP+ (R10118, EC 1.3.1.10). Catalysed by enoyl-[acyl-carrier protein] reductase I: fabI.
6. Glutaryl-[acp] methyl ester <=> 3-Ketopimeloyl-[acp] methyl ester. Glutaryl-[acp] methyl ester + Malonyl-[acyl-carrier protein] <=> 3-Ketopimeloyl-[acp] methyl ester + CO2 + Acyl-carrier protein (R10119, EC 2.3.1.179). Catalysed by 3-oxoacyl-[acyl-carrier-protein] synthase II: fabF.
7. 3-Ketopimeloyl-[acp] methyl ester <=> 3-Hydroxypimeloyl-[acp] methyl ester. 3-Ketopimeloyl-[acp] methyl ester + NADPH + H+ <=> 3-Hydroxypimeloyl-[acp] methyl ester + NADP+ (R10120, EC 1.1.1.100). Catalysed by 3-oxoacyl-[acyl-carrier protein] reductase: fabG, ymfI, dfnC, ytkK, yvaG.
8. 3-Hydroxypimeloyl-[acp] methyl ester <=> Enoylpimeloyl-[acp] methyl ester. 3-Hydroxypimeloyl-[acp] methyl ester <=> Enoylpimeloyl-[acp] methyl ester + H2O (R10121, EC 4.2.1.59). Catalysed by 3-hydroxyacyl-[acyl-carrier-protein] dehydratase: fabZ.
9. Enoylpimeloyl-[acp] methyl ester <=> Pimeloyl-[acyl-carrier protein] methyl ester. Enoylpimeloyl-[acp] methyl ester + NADPH + H+ <=> Pimeloyl-[acyl-carrier protein] methyl ester + NADP+ (R10122, EC 1.3.1.10). Catalysed by enoyl-[acyl-carrier protein] reductase I: fabI.
10. Pimeloyl-[acyl-carrier protein] methyl ester <=> Pimeloyl-[acyl-carrier protein]. Reaction R09725. No gene is listed for this step.

Tryptophan biosynthesis, chorismate => tryptophan (module M00023, partly present)
1. Chorismate <=> Anthranilate. Chorismate + Ammonia <=> Anthranilate + Pyruvate + H2O (R00985, EC 4.1.3.27). Catalysed by anthranilate synthase component I: trpE (BAM5036_2011). Alternatively: Chorismate + L-Glutamine <=> Anthranilate + Pyruvate + L-Glutamate (R00986, EC 4.1.3.27). Catalysed by anthranilate synthase component I: trpE.
2. Anthranilate <=> N-(5-Phospho-D-ribosyl)anthranilate. N-(5-Phospho-D-ribosyl)anthranilate + Diphosphate <=> Anthranilate + 5-Phospho-alpha-D-ribose 1-diphosphate (R01073, EC 2.4.2.18). Catalysed by anthranilate phosphoribosyltransferase: trpD (BAM5036_2010).
3. N-(5-Phospho-D-ribosyl)anthranilate <=> 1-(2-Carboxyphenylamino)-1-deoxy-D-ribulose 5-phosphate (R03509, EC 5.3.1.24). Catalysed by phosphoribosylanthranilate isomerase: trpF (BAM5036_2008).
4. 1-(2-Carboxyphenylamino)-1-deoxy-D-ribulose 5-phosphate <=> Indoleglycerol phosphate. 1-(2-Carboxyphenylamino)-1-deoxy-D-ribulose 5-phosphate <=> Indoleglycerol phosphate + CO2 + H2O (R03508, EC 4.1.1.48). Catalysed by indole-3-glycerol phosphate synthase: trpC (BAM5036_2009).
5. Indoleglycerol phosphate <=> L-Tryptophan. L-Serine + Indoleglycerol phosphate <=> L-Tryptophan + D-Glyceraldehyde 3-phosphate + H2O (R02722, EC 4.2.1.20). Catalysed by tryptophan synthase alpha chain: trpA (BAM5036_2006); tryptophan synthase beta chain: trpB (BAM5036_2007).

De novo pyrimidine biosynthesis, glutamine (+ PRPP) => UMP (module M00051, partly present)
1. L-Glutamine <=> Carbamoyl phosphate. 2 ATP + L-Glutamine + HCO3- + H2O <=> 2 ADP + Orthophosphate + L-Glutamate + Carbamoyl phosphate (R00575, EC 6.3.5.5). Catalysed by carbamoyl-phosphate synthase large subunit: carB (BAM5036_1024), pyrAB (BAM5036_1471); carbamoyl-phosphate synthase small subunit: carA (BAM5036_1023), pyrAA (BAM5036_1470).
2. Carbamoyl phosphate <=> N-Carbamoyl-L-aspartate. Carbamoyl phosphate + L-Aspartate <=> Orthophosphate + N-Carbamoyl-L-aspartate (R01397, EC 2.1.3.2). Catalysed by aspartate carbamoyltransferase catalytic subunit: pyrB (BAM5036_1468).
3. N-Carbamoyl-L-aspartate <=> (S)-Dihydroorotate. (S)-Dihydroorotate + H2O <=> N-Carbamoyl-L-aspartate (R01993, EC 3.5.2.3). Catalysed by dihydroorotase: pyrC (BAM5036_1469).
4. (S)-Dihydroorotate <=> Orotate. (S)-Dihydroorotate + NAD+ <=> Orotate + H+ + NADH (R01869, EC 1.3.1.14). Catalysed by dihydroorotate dehydrogenase electron transfer subunit: pyrK (BAM5036_1472); dihydroorotate dehydrogenase (NAD+) catalytic subunit: pyrD (BAM5036_1473).
5. Orotate + 5-Phospho-alpha-D-ribose 1-diphosphate <=> Orotidine 5'-phosphate. Orotidine 5'-phosphate + Diphosphate <=> Orotate + 5-Phospho-alpha-D-ribose 1-diphosphate (R01870, EC 2.4.2.10). Catalysed by orotate phosphoribosyltransferase: pyrE (BAM5036_1475).
6. Orotidine 5'-phosphate <=> UMP. Orotidine 5'-phosphate <=> UMP + CO2 (R00965, EC 4.1.1.23). Catalysed by orotidine-5'-phosphate decarboxylase: pyrF (BAM5036_1474).

Leucine degradation, leucine => acetoacetate + acetyl-CoA (module M00036, partly present)
1. L-Leucine <=> 4-Methyl-2-oxopentanoate. L-Leucine + 2-Oxoglutarate <=> 4-Methyl-2-oxopentanoate + L-Glutamate (R01090, EC 2.6.1.42). Catalysed by branched-chain amino acid aminotransferase: ilvE, ilvK.
2. 4-Methyl-2-oxopentanoate + Enzyme N6-(lipoyl)lysine => [Dihydrolipoyllysine-residue (2-methylpropanoyl)transferase] S-(3-methylbutanoyl)dihydrolipoyllysine. 4-Methyl-2-oxopentanoate + Thiamin diphosphate <=> 3-Methyl-1-hydroxybutyl-ThPP + CO2 (R07601, EC 1.2.4.4). Catalysed by 2-oxoisovalerate dehydrogenase E1 component subunit alpha: bkdAA (BAM5036_2156); 2-oxoisovalerate dehydrogenase E1 component subunit beta: bkdAB (BAM5036_2155). Then: 3-Methyl-1-hydroxybutyl-ThPP + Enzyme N6-(lipoyl)lysine <=> [Dihydrolipoyllysine-residue (2-methylpropanoyl)transferase] S-(3-methylbutanoyl)dihydrolipoyllysine + Thiamin diphosphate (R07602, EC 1.2.4.4). Catalysed by 2-oxoisovalerate dehydrogenase E1 component subunit alpha: bkdAA; 2-oxoisovalerate dehydrogenase E1 component subunit beta: bkdAB.
3. [Dihydrolipoyllysine-residue (2-methylpropanoyl)transferase] S-(3-methylbutanoyl)dihydrolipoyllysine <=> 3-Methylbutanoyl-CoA + Enzyme N6-(dihydrolipoyl)lysine. 3-Methylbutanoyl-CoA + Enzyme N6-(dihydrolipoyl)lysine <=> CoA + [Dihydrolipoyllysine-residue (2-methylpropanoyl)transferase] S-(3-methylbutanoyl)dihydrolipoyllysine (R04097, EC 2.3.1.168). Catalysed by 2-oxoisovalerate dehydrogenase E2 component (dihydrolipoyl transacylase): bkdB (BAM5036_2154).
4. Enzyme N6-(dihydrolipoyl)lysine <=> Enzyme N6-(lipoyl)lysine. Reaction R07618 (acoL, pdhD, lpdV), as in step 6 of module M00009.
5. From the product of step 3: 3-Methylbutanoyl-CoA <=> 3-Methylcrotonyl-CoA. Reaction R04095. No gene is listed for this step.
6. 3-Methylcrotonyl-CoA <=> 3-Methylglutaconyl-CoA. Reaction R04138. No gene is listed for this step.
7. 3-Methylglutaconyl-CoA <=> (S)-3-Hydroxy-3-methylglutaryl-CoA. Reaction R02085. No gene is listed for this step.
8. (S)-3-Hydroxy-3-methylglutaryl-CoA <=> Acetoacetate. (S)-3-Hydroxy-3-methylglutaryl-CoA <=> Acetyl-CoA + Acetoacetate (R01360, EC 4.1.3.4). Catalysed by hydroxymethylglutaryl-CoA lyase: yngG (BAM5036_1772).

Glucuronate degradation, glucuronate => pyruvate + glyceraldehyde-3P (module M00061, partly present)
1. D-Glucuronate <=> D-Fructuronate (R01482, EC 5.3.1.12). Catalysed by glucuronate isomerase: uxaC.
2. D-Fructuronate <=> D-Mannonate. Reaction R02454. No gene is listed for this step.
3. D-Mannonate <=> 2-Dehydro-3-deoxy-D-gluconate. D-Mannonate <=> 2-Dehydro-3-deoxy-D-gluconate + H2O (R05606, EC 4.2.1.8). Catalysed by mannonate dehydratase: uxuA (BAM5036_1737).
4. 2-Dehydro-3-deoxy-D-gluconate <=> 2-Dehydro-3-deoxy-6-phospho-D-gluconate. Reaction R01541 (BAM5036_1734), as in step 4 of module M00631.
5. 2-Dehydro-3-deoxy-6-phospho-D-gluconate <=> Pyruvate + D-Glyceraldehyde 3-phosphate. Reaction R05605 (kdgA), as in step 5 of module M00631.

Ketone body biosynthesis, acetyl-CoA => acetoacetate/3-hydroxybutyrate/acetone (module M00088, partly present)
1. Acetyl-CoA <=> Acetoacetyl-CoA. Reaction R00238 (yhfS, mmgA, fadA), as in step 28 of module M00087.
2. Acetoacetyl-CoA + Acetyl-CoA <=> (S)-3-Hydroxy-3-methylglutaryl-CoA. Reaction R01978. No gene is listed for this step.
3. (S)-3-Hydroxy-3-methylglutaryl-CoA <=> Acetoacetate + Acetyl-CoA. Reaction R01360 (yngG), as in step 8 of module M00036.
4. Acetoacetate <=> (R)-3-Hydroxybutanoate. (R)-3-Hydroxybutanoate + NAD+ <=> Acetoacetate + NADH + H+ (R01361, EC 1.1.1.30). Catalysed by 3-hydroxybutyrate dehydrogenase: yxjF (BAM5036_1757), yxjF (BAM5036_3698).
5. From the product of step 3: Acetoacetate <=> Acetone. Acetoacetate <=> Acetone + CO2 (R01366, EC 4.1.1.4). Catalysed by acetoacetate decarboxylase: adc (BAM5036_2915).

Adenine ribonucleotide degradation, AMP => Urate (module M00958, partly present)
1. AMP <=> IMP. Reaction R00181. No gene is listed for this step.
2. IMP <=> Inosine. IMP + H2O <=> Inosine + Orthophosphate (R01126, EC 3.1.3.5). Catalysed by 5'-nucleotidase: BAM5036_0847, yunD (BAM5036_2861); 2',3'-cyclic-nucleotide 2'-phosphodiesterase / 3'-nucleotidase / 5'-nucleotidase: yfkN (BAM5036_0714).
3. From the substrate of step 1: AMP <=> Adenosine. AMP + H2O <=> Adenosine + Orthophosphate (R00183, EC 3.1.3.5). Catalysed by 5'-nucleotidase: BAM5036_0847, yunD; 2',3'-cyclic-nucleotide 2'-phosphodiesterase / 3'-nucleotidase / 5'-nucleotidase: yfkN.
4. Adenosine <=> Inosine. Adenosine + H2O <=> Inosine + Ammonia (R01560, EC 3.5.4.4). Catalysed by purine-nucleoside/S-methyl-5'-thioadenosine phosphorylase / adenosine deaminase: ylmD.
5. Inosine <=> Hypoxanthine. Inosine + Orthophosphate <=> Hypoxanthine + alpha-D-Ribose 1-phosphate (R01863, EC 2.4.2.1). Catalysed by purine-nucleoside phosphorylase: pupG (BAM5036_2086); purine-nucleoside phosphorylase: deoD (BAM5036_1874); purine-nucleoside/S-methyl-5'-thioadenosine phosphorylase / adenosine deaminase: ylmD.
6. Hypoxanthine <=> Xanthine. Reaction R01768 or R01769. No gene is listed for this step.
7. Xanthine <=> Urate. Reaction R02103 or R02107. No gene is listed for this step.

Phenylalanine biosynthesis, chorismate => phenylpyruvate => phenylalanine (module M00024, partly present)
1. Chorismate <=> Prephenate (R01715, EC 5.4.99.5). Catalysed by chorismate mutase: aroH (BAM5036_2012); chorismate mutase: yszB (BAM5036_2437); 3-deoxy-7-phosphoheptulonate synthase / chorismate mutase: aroX.
2. Prephenate <=> Phenylpyruvate. Prephenate <=> Phenylpyruvate + H2O + CO2 (R01373, EC 4.2.1.51). Catalysed by prephenate dehydratase: pheA (BAM5036_2436).
3. Phenylpyruvate <=> L-Phenylalanine. L-Phenylalanine + 2-Oxoglutarate <=> Phenylpyruvate + L-Glutamate (R00694, EC 2.6.1.1, 2.6.1.9). Catalysed by aspartate aminotransferase: aspB (BAM5036_1979); histidinol-phosphate aminotransferase: hisC; aspartate aminotransferase: yhdR (BAM5036_0882).

Tyrosine biosynthesis, chorismate => HPP => tyrosine (module M00025, partly present)
1. Chorismate <=> Prephenate. Reaction R01715 (aroH, yszB, aroX), as in step 1 of module M00024.
2. Prephenate <=> 3-(4-Hydroxyphenyl)pyruvate. Prephenate + NAD+ <=> 3-(4-Hydroxyphenyl)pyruvate + CO2 + NADH + H+ (R01728, EC 1.3.1.12). Catalysed by prephenate dehydrogenase: tyrA (BAM5036_2004).
3. 3-(4-Hydroxyphenyl)pyruvate <=> L-Tyrosine. L-Tyrosine + 2-Oxoglutarate <=> 3-(4-Hydroxyphenyl)pyruvate + L-Glutamate (R00734, EC 2.6.1.1, 2.6.1.9). Catalysed by aspartate aminotransferase: aspB; histidinol-phosphate aminotransferase: hisC; aspartate aminotransferase: yhdR.

GABA (gamma-Aminobutyrate) shunt (module M00027, partly present)
1. L-Glutamate <=> 4-Aminobutanoate. Reaction R00261. No gene is listed for this step.
2. 4-Aminobutanoate <=> Succinate semialdehyde. 4-Aminobutanoate + 2-Oxoglutarate <=> Succinate semialdehyde + L-Glutamate (R01648, EC 2.6.1.19). Catalysed by 4-aminobutyrate aminotransferase / (S)-3-amino-2-methylpropionate transaminase / 5-aminovalerate transaminase: gabT (BAM5036_0374).
3. Succinate semialdehyde <=> Succinate. Succinate semialdehyde + NAD+ + H2O <=> Succinate + NADH + H+ (R00713, EC 1.2.1.16). Catalysed by succinate-semialdehyde dehydrogenase / glutarate-semialdehyde dehydrogenase: gabD (BAM5036_0375). Alternatively: Succinate semialdehyde + NADP+ + H2O <=> Succinate + NADPH + H+ (R00714, EC 1.2.1.16, 1.2.1.79). Catalysed by succinate-semialdehyde dehydrogenase / glutarate-semialdehyde dehydrogenase: gabD.

C1-unit interconversion, prokaryotes (module M00140, partly present)
1. Tetrahydrofolate <=> 5,10-Methylenetetrahydrofolate. 5,10-Methylenetetrahydrofolate + Glycine + H2O <=> Tetrahydrofolate + L-Serine (R00945, EC 2.1.2.1). Catalysed by glycine hydroxymethyltransferase: glyA (BAM5036_3336).
